One subsystem of 657317.3 (emmamglass/Bacterial_Pathogens_GENRE_Database), a genome-scale metabolic model of Agathobacter rectalis M104/1: 9 reactions and 15 genes.
The model file names no subsystems; reactions are grouped by the subsystem or pathway that their identifiers have in BiGG, VMH, KEGG or MetaCyc, so a group may be only a fragment of its pathway.
The model names genes by KEGG entries, such as vei:Veis_0353. These are probably homologs, not this organism's own genes.

1. 2-phenylacetamide amidohydrolase, EC 3.5.1.4
   2-Phenylacetamide + H2O + H+ <-> PACT + NH3  (cytosol)
   Genes: vei:Veis_0353 or mvq:MYVA_1393 or lagg:B0E33_10030

2. Phenylacetate-Coa Ligase, EC 6.2.1.30
   ATP + CoA + PACT -> Phenylacetyl-CoA + PPi + AMP + 2 H+  (cytosol)
   Genes: dalk:DSCA_28400 or dba:Dbac_1405 or dwd:DSCW_47150

3. 4-Hydroxy-2-Oxopentanoate Pyruvate-Lyase (Acetaldehyde-Forming), EC 4.1.3.39
   Pyruvate + Acetaldehyde <-> 4-Hydroxy-2-oxovalerate  (cytosol)
   Genes: ere:EUBREC_1320 or era:ERE_05890

4. 3-Hydroxyadipyl-Coa Dehydrogenase, EC 1.1.1.157, 1.1.1.35
   (3S)-3-Hydroxyadipyl-CoA + NAD <-> 3-Oxoadipyl-CoA + NADH + H+  (cytosol)
   Genes: era:ERE_22570

5. Phenylalanine Transaminase, EC 2.6.1.1, 2.6.1.5, 2.6.1.57
   Phenylpyruvate + L-Glutamate <-> L-Phenylalanine + 2-Oxoglutarate  (cytosol)
   Genes: era:ERE_17790 or mdv:C5Q96_00430 or era:ERE_24010

6. 2-hydroxy-6-ketononotrienedioate hydrolase, EC 3.7.1.-, 3.7.1.14
   2-Hydroxy-6-ketononatrienedioate + H2O -> Oxopent-4-enoate + H+ + Fumarate  (cytosol)
   Genes: tah:SU86_001130

7. 2-Hydroxy-6-Oxonona-2,4-Diene-1,9-Dioate Succinylhydrolase, EC 3.7.1.-, 3.7.1.14
   2-Hydroxy-6-oxonona-2,4-diene-1,9-dioate + H2O -> Succinate + H+ + Oxopent-4-enoate  (cytosol)
   Genes: tah:SU86_001130

8. Caffeoyl-CoA O-methyltransferase, EC 2.1.1.104
   Caffeoyl-CoA + S-Adenosyl-L-methionine <-> Feruloyl-CoA + S-Adenosyl-homocysteine + H+  (cytosol)
   Genes: bce:BC4378

9. Phenylpropanoate:NAD+ delta2-oxidoreductase, EC 1.3.1.31
   (E)-Cinnamate + NADH + H+ <-> Phenylpropanoate + NAD  (cytosol)
   Genes: tep:TepRe1_1798

Subsystem: Phenylalanine metabolism